workspaceWorkingMsiModel25Aug (franciscozorrilla/Chalmers-iGEM2018): Citrate cycle (TCA cycle)
Organism: an organism or community that the file does not name
6 reactions.
The model file names no subsystems; reactions are grouped by the subsystem or pathway that their identifiers have in BiGG, VMH, KEGG or MetaCyc, so a group may be only a fragment of its pathway.

- 2-Oxoglutarate + CoA + 2 ferredoxin (oxidized) 2[4Fe-4S] <=> CO2 + 2 ferredoxin (reduced) 2[4Fe-4S] + Succinyl-CoA in the system. 2 oxoglutarate synthase reversible, no gene assigned.
- ATP + CoA + Succinate <=> ADP + Phosphate + Succinyl-CoA in the system. succinyl-CoA synthetase (EC 6.2.1.5), no gene assigned.
- Succinate + Flavin adenine dinucleotide oxidized <=> Fumarate + Flavin adenine dinucleotide reduced in the system. succinate dehydrogenase (EC 1.3.5.1), no gene assigned.
- Fumarate + H2O <=> L-Malate in the system. fumarase, no gene assigned.
- NADH + Oxaloacetate <=> L-Malate + NAD+ in the system. malate_dehydrogenase, no gene assigned.
- Citrate + CoA <=> Acetyl-CoA + H2O + Oxaloacetate in the system. acetyl-CoA:oxaloacetate C-acetyltransferase (EC 2.3.3.1), no gene assigned.